Pathway: Biosynthesis of cofactors - Massilia varians (part 1 of 2)
KEGG pathway mvar01240
Organism: Massilia varians (Prokaryotes > Bacteria > Betaproteobacteria > Massilia)
Derived from the reference map by orthology, which does not show that the pathway is active here.
Class: Pathway map

Heme biosynthesis, plants and bacteria, glutamate => heme (module M00121, complete in this genome)
Step 1: L-Glutamate => L-Glutamyl-tRNA(Glu). tRNA(Glu) + L-Glutamate + ATP <=> L-Glutamyl-tRNA(Glu) + Diphosphate + AMP (R05578, EC 6.1.1.17). Catalysed by glutamyl-tRNA synthetase: gltX (MasN3_34300).
Step 2: L-Glutamyl-tRNA(Glu) => (S)-4-Amino-5-oxopentanoate. L-Glutamyl-tRNA(Glu) + NADPH + H+ <=> (S)-4-Amino-5-oxopentanoate + tRNA(Glu) + NADP+ (R04109, EC 1.2.1.70). Catalysed by glutamyl-tRNA reductase: hemA (MasN3_03180).
Step 3: (S)-4-Amino-5-oxopentanoate => 5-Aminolevulinate. 5-Aminolevulinate <=> (S)-4-Amino-5-oxopentanoate (R02272, EC 5.4.3.8). Catalysed by glutamate-1-semialdehyde 2,1-aminomutase: hemL (MasN3_45040).
Step 4: 5-Aminolevulinate => Porphobilinogen. 2 5-Aminolevulinate <=> Porphobilinogen + 2 H2O (R00036, EC 4.2.1.24). Catalysed by porphobilinogen synthase: hemB (MasN3_06800).
Step 5: Porphobilinogen => Hydroxymethylbilane. 4 Porphobilinogen + H2O <=> Hydroxymethylbilane + 4 Ammonia (R00084, EC 2.5.1.61). Catalysed by hydroxymethylbilane synthase: hemC (MasN3_19820).
Step 6: Hydroxymethylbilane => Uroporphyrinogen III. Hydroxymethylbilane <=> Uroporphyrinogen III + H2O (R03165, EC 4.2.1.75). Catalysed by uroporphyrinogen III methyltransferase / synthase: MasN3_19840.
Step 7: Uroporphyrinogen III => Coproporphyrinogen III. Uroporphyrinogen III <=> Coproporphyrinogen III + 4 CO2 (R03197, EC 4.1.1.37). Catalysed by uroporphyrinogen decarboxylase: hemE (MasN3_00780).
Step 8: Coproporphyrinogen III => Protoporphyrinogen IX. Coproporphyrinogen III + Oxygen <=> Protoporphyrinogen IX + 2 CO2 + 2 H2O (R03220, EC 1.3.3.3). Catalysed by coproporphyrinogen III oxidase: hemF (MasN3_43470). Alternatively: Coproporphyrinogen III + 2 S-Adenosyl-L-methionine <=> Protoporphyrinogen IX + 2 CO2 + 2 L-Methionine + 2 5'-Deoxyadenosine (R06895, EC 1.3.98.3). Catalysed by oxygen-independent coproporphyrinogen III oxidase: hemN (MasN3_33410).
Step 9: Protoporphyrinogen IX => Protoporphyrin. Protoporphyrinogen IX + 3 Acceptor <=> Protoporphyrin + 3 Reduced acceptor (R12605, EC 1.3.99.-). Catalysed by protoporphyrinogen IX oxidase: MasN3_48280.
Step 10: Protoporphyrin => Heme. Protoporphyrin + Fe2+ <=> Heme + 2 H+ (R00310, EC 4.98.1.1). Catalysed by protoporphyrin/coproporphyrin ferrochelatase: hemH (MasN3_47590).

Cobalamin biosynthesis, cobyrinate a,c-diamide => cobalamin (module M00122, complete in this genome)
Step 1: Cob(II)yrinate a,c diamide => Adenosyl cobyrinate a,c diamide. 2 ATP + 2 Cob(II)yrinate a,c diamide + [Reduced NADPH---hemoprotein reductase] <=> 2 Triphosphate + 2 Adenosyl cobyrinate a,c diamide + [Oxidized NADPH---hemoprotein reductase] (R12184, EC 2.5.1.17). Catalysed by cob(I)alamin adenosyltransferase: MasN3_11380; cob(I)alamin adenosyltransferase: cobO (MasN3_09760).
Step 2: Adenosyl cobyrinate a,c diamide => Adenosyl cobyrinate hexaamide. Adenosyl cobyrinate a,c diamide + 4 L-Glutamine + 4 ATP + 4 H2O <=> Adenosyl cobyrinate hexaamide + 4 L-Glutamate + 4 Orthophosphate + 4 ADP (R05225, EC 6.3.5.10). Catalysed by adenosylcobyric acid synthase: cobQ (MasN3_09700).
Step 3: Adenosyl cobyrinate hexaamide => Adenosyl cobinamide. ATP + Adenosyl cobyrinate hexaamide + (R)-1-Aminopropan-2-ol <=> ADP + Orthophosphate + Adenosyl cobinamide (R07302, EC 6.3.1.10). Catalysed by cobalamin biosynthesis protein CobC: cobC (MasN3_09720); adenosylcobinamide-phosphate synthase: cobD_1 (MasN3_09730), cobD_2 (MasN3_15240).
Step 4: Adenosyl cobinamide => Adenosyl cobinamide phosphate. Adenosyl cobinamide + ATP <=> Adenosyl cobinamide phosphate + ADP (R05221, EC 2.7.1.156). Catalysed by adenosylcobinamide kinase / adenosylcobinamide-phosphate guanylyltransferase: cobP (MasN3_09740). Alternatively: Adenosyl cobinamide + GTP <=> Adenosyl cobinamide phosphate + GDP (R06558, EC 2.7.1.156). Catalysed by adenosylcobinamide kinase / adenosylcobinamide-phosphate guanylyltransferase: cobP.
* Alternative to steps 3-4: Adenosyl cobyrinate hexaamide => Adenosyl cobinamide phosphate. Adenosyl cobyrinate hexaamide + D-1-Aminopropan-2-ol O-phosphate + ATP <=> Adenosyl cobinamide phosphate + ADP + Orthophosphate (R06529, EC 6.3.1.10). Catalysed by cobalamin biosynthesis protein CobC: cobC; adenosylcobinamide-phosphate synthase: cobD_1, cobD_2.
Step 5: Adenosyl cobinamide phosphate => Adenosine-GDP-cobinamide. Adenosyl cobinamide phosphate + GTP <=> Adenosine-GDP-cobinamide + Diphosphate (R05222, EC 2.7.7.62). Catalysed by adenosylcobinamide kinase / adenosylcobinamide-phosphate guanylyltransferase: cobP.
Step 6: New starting compound: Dimethylbenzimidazole => N1-(5-Phospho-alpha-D-ribosyl)-5,6-dimethylbenzimidazole. Nicotinate D-ribonucleotide + Dimethylbenzimidazole <=> Nicotinate + N1-(5-Phospho-alpha-D-ribosyl)-5,6-dimethylbenzimidazole + H+ (R04148, EC 2.4.2.21). Catalysed by nicotinate-nucleotide--dimethylbenzimidazole phosphoribosyltransferase: cobT (MasN3_09820).
Step 7: N1-(5-Phospho-alpha-D-ribosyl)-5,6-dimethylbenzimidazole => alpha-Ribazole. N1-(5-Phospho-alpha-D-ribosyl)-5,6-dimethylbenzimidazole + H2O <=> alpha-Ribazole + Orthophosphate (R04594, EC 3.1.3.73). Catalysed by alpha-ribazole phosphatase: MasN3_09800.
Step 8: Adenosine-GDP-cobinamide + alpha-Ribazole => Cobamide coenzyme. Cobamide coenzyme + GMP <=> Adenosine-GDP-cobinamide + alpha-Ribazole (R05223, EC 2.7.8.26). Catalysed by adenosylcobinamide-GDP ribazoletransferase: cobS (MasN3_09810).

Riboflavin biosynthesis, plants and bacteria, GTP => riboflavin/FMN/FAD (module M00125, complete in this genome)
Step 1: GTP => 2,5-Diamino-6-(5-phospho-D-ribosylamino)pyrimidin-4(3H)-one. GTP + 4 H2O <=> Formate + 2,5-Diamino-6-(5-phospho-D-ribosylamino)pyrimidin-4(3H)-one + 2 Orthophosphate (R00425, EC 3.5.4.25). Catalysed by GTP cyclohydrolase II: ribA (MasN3_35510); 3,4-dihydroxy 2-butanone 4-phosphate synthase / GTP cyclohydrolase II: ribB_1 (MasN3_18520).
Step 2: 2,5-Diamino-6-(5-phospho-D-ribosylamino)pyrimidin-4(3H)-one => 5-Amino-6-(5'-phosphoribosylamino)uracil. 2,5-Diamino-6-(5-phospho-D-ribosylamino)pyrimidin-4(3H)-one + H2O <=> 5-Amino-6-(5'-phosphoribosylamino)uracil + Ammonia (R03459, EC 3.5.4.26). Catalysed by diaminohydroxyphosphoribosylaminopyrimidine deaminase / 5-amino-6-(5-phosphoribosylamino)uracil reductase: ribD (MasN3_18480).
Step 3: 5-Amino-6-(5'-phosphoribosylamino)uracil => 5-Amino-6-(5'-phospho-D-ribitylamino)uracil. 5-Amino-6-(5'-phospho-D-ribitylamino)uracil + NADP+ <=> 5-Amino-6-(5'-phosphoribosylamino)uracil + NADPH + H+ (R03458, EC 1.1.1.193). Catalysed by diaminohydroxyphosphoribosylaminopyrimidine deaminase / 5-amino-6-(5-phosphoribosylamino)uracil reductase: ribD.
Step 4: 5-Amino-6-(5'-phospho-D-ribitylamino)uracil => 5-Amino-6-(1-D-ribitylamino)uracil. 5-Amino-6-(5'-phospho-D-ribitylamino)uracil + H2O <=> 5-Amino-6-(1-D-ribitylamino)uracil + Orthophosphate (R07280, EC 3.1.3.104). Catalysed by FMN hydrolase / 5-amino-6-(5-phospho-D-ribitylamino)uracil phosphatase: MasN3_48390.
Step 5: New starting compound: D-Ribulose 5-phosphate => L-3,4-Dihydroxybutan-2-one 4-phosphate. D-Ribulose 5-phosphate <=> L-3,4-Dihydroxybutan-2-one 4-phosphate + Formate (R07281, EC 4.1.99.12). Catalysed by 3,4-dihydroxy 2-butanone 4-phosphate synthase: ribB_2 (MasN3_47710); 3,4-dihydroxy 2-butanone 4-phosphate synthase / GTP cyclohydrolase II: ribB_1.
Step 6: 5-Amino-6-(1-D-ribitylamino)uracil + L-3,4-Dihydroxybutan-2-one 4-phosphate => 6,7-Dimethyl-8-(D-ribityl)lumazine. 5-Amino-6-(1-D-ribitylamino)uracil + L-3,4-Dihydroxybutan-2-one 4-phosphate <=> 6,7-Dimethyl-8-(D-ribityl)lumazine + 2 H2O + Orthophosphate (R04457, EC 2.5.1.78). Catalysed by 6,7-dimethyl-8-ribityllumazine synthase: ribH (MasN3_18530).
Step 7: 6,7-Dimethyl-8-(D-ribityl)lumazine => Riboflavin. 2 6,7-Dimethyl-8-(D-ribityl)lumazine <=> Riboflavin + 5-Amino-6-(1-D-ribitylamino)uracil (R00066, EC 2.5.1.9). Catalysed by riboflavin synthase: ribE (MasN3_18490).
Step 8: Riboflavin => FMN. ATP + Riboflavin <=> ADP + FMN (R00549, EC 2.7.1.26). Catalysed by riboflavin kinase / FMN adenylyltransferase: MasN3_41650.
Step 9: FMN => FAD. ATP + FMN <=> Diphosphate + FAD (R00161, EC 2.7.7.2). Catalysed by riboflavin kinase / FMN adenylyltransferase: MasN3_41650.

Ubiquinone biosynthesis, prokaryotes, chorismate (+ polyprenyl-PP) => ubiquinol (module M00117, complete in this genome)
Step 1: Chorismate <=> 4-Hydroxybenzoate. 4-Hydroxybenzoate + Pyruvate <=> Chorismate (R01302, EC 4.1.3.40). Catalysed by chorismate lyase: ubiC (MasN3_45100).
Step 2: 4-Hydroxybenzoate + all-trans-Polyprenyl diphosphate => 4-Hydroxy-3-polyprenylbenzoate. all-trans-Polyprenyl diphosphate + 4-Hydroxybenzoate <=> 4-Hydroxy-3-polyprenylbenzoate + Diphosphate (R05000, EC 2.5.1.39). Catalysed by 4-hydroxybenzoate polyprenyltransferase: ubiA (MasN3_11560).
Step 3: 4-Hydroxy-3-polyprenylbenzoate => 2-Polyprenylphenol. 2-Polyprenylphenol + CO2 <=> 4-Hydroxy-3-polyprenylbenzoate (R04985, EC 4.1.1.98). Catalysed by 4-hydroxy-3-polyprenylbenzoate decarboxylase: ubiD (MasN3_18580); flavin prenyltransferase: ubiX_1 (MasN3_01370).
Step 4: 2-Polyprenylphenol => 2-Polyprenyl-6-hydroxyphenol. 2-Polyprenylphenol + NADPH + H+ + Oxygen <=> 2-Polyprenyl-6-hydroxyphenol + NADP+ + H2O (R08768, EC 1.14.13.240). Catalysed by 2-polyprenylphenol 6-hydroxylase: MasN3_09430.
Step 5: 2-Polyprenyl-6-hydroxyphenol => 2-Polyprenyl-6-methoxyphenol. 2-Polyprenyl-6-hydroxyphenol + S-Adenosyl-L-methionine <=> 2-Polyprenyl-6-methoxyphenol + S-Adenosyl-L-homocysteine (R08769, EC 2.1.1.222). Catalysed by 2-polyprenyl-6-hydroxyphenyl methylase / 3-demethylubiquinone-9 3-methyltransferase: ubiG (MasN3_16170).
Step 6: 2-Polyprenyl-6-methoxyphenol => 2-Methoxy-6-all-trans-polyprenyl-1,4-benzoquinol. 2-Polyprenyl-6-methoxyphenol + Oxygen <=> 2-Methoxy-6-all-trans-polyprenyl-1,4-benzoquinol + H2O (R12658, EC 1.14.13.-). Catalysed by 2-octaprenyl-6-methoxyphenol hydroxylase: MasN3_48510.
Step 7: 2-Methoxy-6-all-trans-polyprenyl-1,4-benzoquinol => 5-Methoxy-2-methyl-3-(all-trans-polyprenyl)benzene-1,4-diol. S-Adenosyl-L-methionine + 2-Methoxy-6-all-trans-polyprenyl-1,4-benzoquinol <=> S-Adenosyl-L-homocysteine + 5-Methoxy-2-methyl-3-(all-trans-polyprenyl)benzene-1,4-diol (R09737, EC 2.1.1.201). Catalysed by demethylmenaquinone methyltransferase / 2-methoxy-6-polyprenyl-1,4-benzoquinol methylase: ubiE (MasN3_07760).
Step 8: 5-Methoxy-2-methyl-3-(all-trans-polyprenyl)benzene-1,4-diol => 3-Demethylubiquinol. 5-Methoxy-2-methyl-3-(all-trans-polyprenyl)benzene-1,4-diol + Reduced acceptor + Oxygen <=> 3-Demethylubiquinol + Acceptor + H2O (R12067, EC 1.14.99.60). Catalysed by 3-demethoxyubiquinol 3-hydroxylase: coq7 (MasN3_10600).
Step 9: 3-Demethylubiquinol => Ubiquinol. S-Adenosyl-L-methionine + 3-Demethylubiquinol <=> S-Adenosyl-L-homocysteine + Ubiquinol (R12657, EC 2.1.1.64). Catalysed by 2-polyprenyl-6-hydroxyphenyl methylase / 3-demethylubiquinone-9 3-methyltransferase: ubiG.

Tetrahydrofolate biosynthesis, GTP => THF (module M00126, complete in this genome)
Step 1: GTP => Formamidopyrimidine nucleoside triphosphate. GTP + H2O <=> Formamidopyrimidine nucleoside triphosphate (R00428, EC 3.5.4.16). Catalysed by GTP cyclohydrolase IA: folE (MasN3_00230).
Step 2: Formamidopyrimidine nucleoside triphosphate => 2,5-Diaminopyrimidine nucleoside triphosphate. Formamidopyrimidine nucleoside triphosphate + H2O <=> 2,5-Diaminopyrimidine nucleoside triphosphate + Formate (R05046, EC 3.5.4.16). Catalysed by GTP cyclohydrolase IA: folE.
Step 3: 2,5-Diaminopyrimidine nucleoside triphosphate <=> 2,5-Diamino-6-(5'-triphosphoryl-3',4'-trihydroxy-2'-oxopentyl)-amino-4-oxopyrimidine (R05048, EC 3.5.4.16). Catalysed by GTP cyclohydrolase IA: folE.
Step 4: 2,5-Diamino-6-(5'-triphosphoryl-3',4'-trihydroxy-2'-oxopentyl)-amino-4-oxopyrimidine => 7,8-Dihydroneopterin 3'-triphosphate. 7,8-Dihydroneopterin 3'-triphosphate + H2O <=> 2,5-Diamino-6-(5'-triphosphoryl-3',4'-trihydroxy-2'-oxopentyl)-amino-4-oxopyrimidine (R04639, EC 3.5.4.16). Catalysed by GTP cyclohydrolase IA: folE.
Step 5: 7,8-Dihydroneopterin 3'-triphosphate => Dihydroneopterin phosphate. 7,8-Dihydroneopterin 3'-triphosphate + H2O <=> Dihydroneopterin phosphate + Diphosphate (R04638, EC 3.6.1.67). Catalysed by dihydroneopterin triphosphate diphosphatase: ntpA (MasN3_07840).
Step 6: Dihydroneopterin phosphate => 7,8-Dihydroneopterin. Reaction R04621. No gene is listed for this step.
* Alternative to steps 5-6: 7,8-Dihydroneopterin 3'-triphosphate => 7,8-Dihydroneopterin. 7,8-Dihydroneopterin 3'-triphosphate + 3 H2O <=> 7,8-Dihydroneopterin + 3 Orthophosphate (R04620, EC 3.1.3.1). Catalysed by alkaline phosphatase: MasN3_45380, MasN3_45390; alkaline phosphatase D: MasN3_49180.
Step 7: 7,8-Dihydroneopterin => 6-(Hydroxymethyl)-7,8-dihydropterin. 7,8-Dihydroneopterin <=> Glycolaldehyde + 6-(Hydroxymethyl)-7,8-dihydropterin (R03504, EC 4.1.2.25). Catalysed by 7,8-dihydroneopterin aldolase/epimerase/oxygenase: folB (MasN3_05530).
Step 8: 6-(Hydroxymethyl)-7,8-dihydropterin => 6-Hydroxymethyl-7,8-dihydropterin diphosphate. ATP + 6-(Hydroxymethyl)-7,8-dihydropterin <=> AMP + 6-Hydroxymethyl-7,8-dihydropterin diphosphate (R03503, EC 2.7.6.3). Catalysed by 2-amino-4-hydroxy-6-hydroxymethyldihydropteridine diphosphokinase: folK (MasN3_47260).
Step 9: From the product of step 7: 6-(Hydroxymethyl)-7,8-dihydropterin => Dihydropteroate. 6-(Hydroxymethyl)-7,8-dihydropterin + 4-Aminobenzoate <=> Dihydropteroate + H2O (R03066, EC 2.5.1.15). Catalysed by dihydropteroate synthase: folP (MasN3_21600).
Step 10: From the product of step 8: 6-Hydroxymethyl-7,8-dihydropterin diphosphate => Dihydropteroate. 6-Hydroxymethyl-7,8-dihydropterin diphosphate + 4-Aminobenzoate <=> Diphosphate + Dihydropteroate (R03067, EC 2.5.1.15). Catalysed by dihydropteroate synthase: folP.
Step 11: Dihydropteroate => Dihydrofolate. ATP + Dihydropteroate + L-Glutamate <=> ADP + Orthophosphate + Dihydrofolate (R02237, EC 6.3.2.12, 6.3.2.17). Catalysed by dihydrofolate synthase / folylpolyglutamate synthase: folC (MasN3_38600).
Step 12: Dihydrofolate <=> Tetrahydrofolate. Tetrahydrofolate + NAD+ <=> Dihydrofolate + NADH + H+ (R00936, EC 1.5.1.3). Catalysed by dihydrofolate reductase: folA (MasN3_24400). Alternatively: Tetrahydrofolate + NADP+ <=> Dihydrofolate + NADPH + H+ (R00939, EC 1.5.1.3). Catalysed by dihydrofolate reductase: folA.

Pyrimidine ribonucleotide biosynthesis, UMP => UDP/UTP,CDP/CTP (module M00052, complete in this genome)
Step 1: UMP <=> UDP. ATP + UMP <=> ADP + UDP (R00158, EC 2.7.4.22). Catalysed by uridylate kinase: pyrH (MasN3_31230).
Step 2: UDP <=> UTP. ATP + UDP <=> ADP + UTP (R00156, EC 2.7.4.6). Catalysed by nucleoside-diphosphate kinase: ndk (MasN3_37330).
Step 3: UTP => CTP. ATP + UTP + Ammonia <=> ADP + Orthophosphate + CTP (R00571, EC 6.3.4.2). Catalysed by CTP synthase: pyrG (MasN3_39300). Alternatively: ATP + UTP + L-Glutamine + H2O <=> ADP + Orthophosphate + CTP + L-Glutamate (R00573, EC 6.3.4.2). Catalysed by CTP synthase: pyrG.
Step 4: CTP <=> CDP. ATP + CDP <=> ADP + CTP (R00570, EC 2.7.4.6). Catalysed by nucleoside-diphosphate kinase: ndk.

NAD biosynthesis, aspartate => quinolinate => NAD (module M00115, complete in this genome)
Step 1: L-Aspartate => Iminoaspartate. L-Aspartate + Oxygen <=> Iminoaspartate + Hydrogen peroxide (R00481, EC 1.4.3.16). Catalysed by L-aspartate oxidase: nadB (MasN3_27510).
Step 2: Iminoaspartate => Quinolinate. Quinolinate + 2 H2O + Orthophosphate <=> Iminoaspartate + Glycerone phosphate (R04292, EC 2.5.1.72). Catalysed by quinolinate synthase: nadA (MasN3_27570).
Step 3: Quinolinate => Nicotinate D-ribonucleotide. Nicotinate D-ribonucleotide + Diphosphate + CO2 <=> Quinolinate + 5-Phospho-alpha-D-ribose 1-diphosphate (R03348, EC 2.4.2.19). Catalysed by nicotinate-nucleotide pyrophosphorylase (carboxylating): nadC_1 (MasN3_27560), nadC_2 (MasN3_30250).
Step 4: Nicotinate D-ribonucleotide => Deamino-NAD+. ATP + Nicotinate D-ribonucleotide <=> Diphosphate + Deamino-NAD+ (R03005, EC 2.7.7.18). Catalysed by nicotinate-nucleotide adenylyltransferase: nadD (MasN3_43480).
Step 5: Deamino-NAD+ => NAD+. ATP + Deamino-NAD+ + L-Glutamine + H2O <=> AMP + Diphosphate + NAD+ + L-Glutamate (R00257, EC 6.3.5.1). Catalysed by NAD+ synthase (glutamine-hydrolysing): nadE (MasN3_20020).

Coenzyme A biosynthesis, pantothenate => CoA (module M00120, complete in this genome)
Step 1: Pantothenate => D-4'-Phosphopantothenate. ATP + Pantothenate <=> ADP + D-4'-Phosphopantothenate (R03018, EC 2.7.1.33). Catalysed by type III pantothenate kinase: coaX (MasN3_10260).
Step 2: D-4'-Phosphopantothenate => (R)-4'-Phosphopantothenoyl-L-cysteine. CTP + D-4'-Phosphopantothenate + L-Cysteine <=> CMP + Diphosphate + (R)-4'-Phosphopantothenoyl-L-cysteine (R04231, EC 6.3.2.5). Catalysed by phosphopantothenoylcysteine decarboxylase / phosphopantothenate---cysteine ligase: coaBC (MasN3_41680).
Step 3: (R)-4'-Phosphopantothenoyl-L-cysteine => Pantetheine 4'-phosphate. (R)-4'-Phosphopantothenoyl-L-cysteine <=> Pantetheine 4'-phosphate + CO2 (R03269, EC 4.1.1.36). Catalysed by phosphopantothenoylcysteine decarboxylase / phosphopantothenate---cysteine ligase: coaBC.
Step 4: Pantetheine 4'-phosphate => Dephospho-CoA. ATP + Pantetheine 4'-phosphate <=> Diphosphate + Dephospho-CoA (R03035, EC 2.7.7.3). Catalysed by pantetheine-phosphate adenylyltransferase: coaD (MasN3_02440).
Step 5: Dephospho-CoA => CoA. ATP + Dephospho-CoA <=> ADP + CoA (R00130, EC 2.7.1.24). Catalysed by dephospho-CoA kinase: coaE (MasN3_12630).

Biotin biosynthesis, pimeloyl-ACP/CoA => biotin (module M00123, complete in this genome)
Step 1: Pimeloyl-[acyl-carrier protein] => 8-Amino-7-oxononanoate. Pimeloyl-[acyl-carrier protein] + L-Alanine <=> 8-Amino-7-oxononanoate + Acyl-carrier protein + CO2 (R10124, EC 2.3.1.47). Catalysed by 8-amino-7-oxononanoate synthase: bioF (MasN3_01720).
Step 2: New starting compound: Pimeloyl-CoA => 8-Amino-7-oxononanoate. Pimeloyl-CoA + L-Alanine <=> 8-Amino-7-oxononanoate + CoA + CO2 (R03210, EC 2.3.1.47). Catalysed by 8-amino-7-oxononanoate synthase: bioF.
Step 3: 8-Amino-7-oxononanoate => 7,8-Diaminononanoate. S-Adenosyl-L-methionine + 8-Amino-7-oxononanoate <=> S-Adenosyl-4-methylthio-2-oxobutanoate + 7,8-Diaminononanoate (R03231, EC 2.6.1.62). Catalysed by adenosylmethionine---8-amino-7-oxononanoate aminotransferase: bioA (MasN3_01710).
Step 4: 7,8-Diaminononanoate => Dethiobiotin. ATP + 7,8-Diaminononanoate + CO2 <=> ADP + Orthophosphate + Dethiobiotin (R03182, EC 6.3.3.3). Catalysed by dethiobiotin synthetase: bioD (MasN3_01730).
Step 5: Dethiobiotin => Biotin. Dethiobiotin + Sulfur donor + 2 S-Adenosyl-L-methionine + 2 e- + 2 H+ <=> Biotin + 2 L-Methionine + 2 5'-Deoxyadenosine (R01078, EC 2.8.1.6). Catalysed by biotin synthase: bioB (MasN3_01740).

Molybdenum cofactor biosynthesis, GTP => molybdenum cofactor (module M00880, complete in this genome)
Step 1: GTP => (8S)-3',8-Cyclo-7,8-dihydroguanosine 5'-triphosphate. GTP + S-Adenosyl-L-methionine + Reduced acceptor <=> (8S)-3',8-Cyclo-7,8-dihydroguanosine 5'-triphosphate + 5'-Deoxyadenosine + L-Methionine + Acceptor (R09394, EC 4.1.99.22). Catalysed by GTP 3',8-cyclase: moaA (MasN3_41500).
Step 2: (8S)-3',8-Cyclo-7,8-dihydroguanosine 5'-triphosphate => Precursor Z. (8S)-3',8-Cyclo-7,8-dihydroguanosine 5'-triphosphate + H2O <=> Precursor Z + Diphosphate (R11372, EC 4.6.1.17). Catalysed by cyclic pyranopterin monophosphate synthase: moaC (MasN3_47050).
Step 3: Precursor Z => Molybdopterin. Precursor Z + 2 Thiocarboxy-[sulfur-carrier protein] <=> Molybdopterin + 2 Sulfur-carrier protein (R09395, EC 2.8.1.12). Catalysed by molybdopterin synthase catalytic subunit: moaE (MasN3_34150).
Step 4: Molybdopterin => Adenylated molybdopterin. ATP + Molybdopterin <=> Diphosphate + Adenylated molybdopterin (R09726, EC 2.7.7.75). Catalysed by molybdopterin adenylyltransferase: mogA (MasN3_45880).
Step 5: Adenylated molybdopterin => Molybdoenzyme molybdenum cofactor. Adenylated molybdopterin + Molybdate <=> Molybdoenzyme molybdenum cofactor + AMP + H2O (R09735, EC 2.10.1.1). Catalysed by molybdopterin molybdotransferase: moeA (MasN3_24990), MasN3_41510.

Adenine ribonucleotide biosynthesis, IMP => ADP,ATP (module M00049, complete in this genome)
Step 1: IMP => N6-(1,2-Dicarboxyethyl)-AMP. GTP + IMP + L-Aspartate <=> GDP + Orthophosphate + N6-(1,2-Dicarboxyethyl)-AMP (R01135, EC 6.3.4.4). Catalysed by adenylosuccinate synthase: purA (MasN3_37180).
Step 2: N6-(1,2-Dicarboxyethyl)-AMP => AMP. N6-(1,2-Dicarboxyethyl)-AMP <=> Fumarate + AMP (R01083, EC 4.3.2.2). Catalysed by adenylosuccinate lyase: purB (MasN3_48720).
Step 3: AMP => ADP. ATP + AMP <=> 2 ADP (R00127, EC 2.7.4.3). Catalysed by adenylate kinase: adk (MasN3_16790).
Step 4: ADP => ATP. ATP + NDP <=> ADP + Nucleoside triphosphate (R00331, EC 2.7.4.6). Catalysed by nucleoside-diphosphate kinase: ndk.

Lipoic acid biosynthesis, plants and bacteria, octanoyl-ACP => dihydrolipoyl-E2/H (module M00881, complete in this genome)
Step 1: Octanoyl-[acp] => [Lipoyl-carrier protein E2]-N6-octanoyl-L-lysine. Octanoyl-[acp] + Lipoyl-carrier protein E2 <=> [Lipoyl-carrier protein E2]-N6-octanoyl-L-lysine + Acyl-carrier protein (R12427, EC 2.3.1.181). Catalysed by lipoyl(octanoyl) transferase: lipB (MasN3_01980).
Step 2: [Lipoyl-carrier protein E2]-N6-octanoyl-L-lysine => Enzyme N6-(dihydrolipoyl)lysine. [Lipoyl-carrier protein E2]-N6-octanoyl-L-lysine + [Fe-S] cluster scaffold protein carrying a [4Fe-4S]2+ cluster + 2 S-Adenosyl-L-methionine + 2 Reduced [2Fe-2S] ferredoxin + 8 H+ <=> Enzyme N6-(dihydrolipoyl)lysine + [Fe-S] cluster scaffold protein + 2 Hydrogen sulfide + 4 Fe2+ + 2 L-Methionine + 2 5'-Deoxyadenosine + 2 Oxidized [2Fe-2S] ferredoxin (R12423, EC 2.8.1.8). Catalysed by lipoyl synthase: lipA (MasN3_01970).
